purine nucleobases degradation I (anaerobic) in an organism or community that the file does not name
Subsystem of B_producta (DriesClose/Validation-PaRMMoSaHN), a genome-scale metabolic model of an organism or community that the file does not name. It holds 8 reactions and 13 genes.

- ATP + Acetate <=> ADP + Acetylphosphate in the cytosol. ATP:acetate phosphotransferase (EC 2.7.2.1), encoded by OCPOBL_05090.
- H2O + H+ + Guanine => NH3 + XAN in the cytosol. Guanine aminohydrolase (EC 3.5.4.3), encoded by OCPOBL_03405.
- H2O + NAD + HYXN <=> H+ + NADH + XAN in the cytosol. hypoxanthine:NAD+ oxidoreductase (EC 1.17.1.4, 1.1.1.204), encoded by (OCPOBL_03410 or OCPOBL_11555 or OCPOBL_11565 or OCPOBL_16630 or OCPOBL_23970 or OCPOBL_26875 or OCPOBL_26880 or OCPOBL_28685) and OCPOBL_03415.
- 2 H+ + 5-Formiminotetrahydrofolate => NH3 + 5-10-Methenyltetrahydrofolate in the cytosol. 5-Formiminotetrahydrofolate ammonia-lyase (cyclizing) (EC 4.3.1.4), encoded by OCPOBL_11365.
- H2O + 5-10-Methenyltetrahydrofolate <=> H+ + 10-Formyltetrahydrofolate in the cytosol. 5,10-Methenyltetrahydrofolate 5-hydrolase(decyclizing) (EC 3.5.4.9), encoded by OCPOBL_05590.
- H2O + 10-Formyltetrahydrofolate => H+ + Formate + Tetrahydrofolate in the cytosol. 10-Formyltetrahydrofolate amidohydrolase (EC 3.5.1.10), no gene assigned.
- Glycine + 5-Formiminotetrahydrofolate <=> Tetrahydrofolate + Formiminoglycine in the cytosol. 5-Formiminotetrahydrofolate:glycine N-formiminotransferase (EC 2.1.2.4), no gene assigned.
- H2O + Aminoimidazole <=> H+ + NH3 + Imidazolone in the cytosol. 4-aminoimidazole aminohydrolase (EC 3.5.4.8), no gene assigned.